Organism: Bos taurus
Category: Metabolite Pathway / Metabolic
Propagated by homology from SMP0033117

Reactions among these elements:
1. Dihydroxyacetone phosphate + NADH => Glycerol 3-phosphate + NAD; catalysed by Glycerol-3-phosphate dehydrogenase [NAD(+)], cytoplasmic (GPD1)
2. cis-Vaccenoyl-CoA + Glycerol 3-phosphate => Coenzyme A + LysoPA(18:1(11Z)/0:0); catalysed by Glycerol-3-phosphate acyltransferase (GNPAT), glycerol-3-phosphate acyltransferase
3. LysoPA(18:1(11Z)/0:0) + Erucoyl-CoA => Coenzyme A + PA(18:1(11Z)/22:1(13Z)); catalysed by 1-Acyl-sn-glycerol-3-phosphate acyltransferase (AGPAT1)
4. PA(18:1(11Z)/22:1(13Z)) + Water => DG(18:1(11Z)/22:1(13Z)/0:0) + Phosphate; catalysed by Phosphatidate phosphatase
5. DG(18:1(11Z)/22:1(13Z)/0:0) + Eicosadienoyl-CoA => TG(18:1(11Z)/22:1(13Z)/20:2(11Z,14Z)) + Coenzyme A; catalysed by Diacylglycerol O-acyltransferase

Proteins:
Glycerol-3-phosphate dehydrogenase [NAD(+)], cytoplasmic (GPD1, Q5EA88)

Metabolites:
cis-Vaccenoyl-CoA; Coenzyme A; DG(18:1(11Z)/22:1(13Z)/0:0); Dihydroxyacetone phosphate; Eicosadienoyl-CoA; Erucoyl-CoA; Glycerol 3-phosphate; Hydrogen Ion; LysoPA(18:1(11Z)/0:0); NAD; NADH; PA(18:1(11Z)/22:1(13Z)); Phosphate; TG(18:1(11Z)/22:1(13Z)/20:2(11Z,14Z)); Water

Description:
A triglyceride (TG, triacylglycerol, TAG, or triacylglyceride) is an ester derived from glycerol and three fatty acids. Triglycerides are the main constituents of body fat in humans and other animals, as well as vegetable fat. They are also present in the blood to enable the bidirectional transference of adipose fat and blood glucose from the liver, and are a major component of human skin oils. (Wikipedia) De novo biosynthesis of triglycerides is also known as the phosphatidic acid pathway, and it is mainly associated with the liver and adipose tissue. All membrane-localized enzymes are coloured dark green in the image. First, dihydroxyacetone phosphate (or glycerone phosphate) from glycolysis is used by the cytosolic enzyme glycerol-3-phosphate dehydrogenase [NAD(+)] to synthesize sn-glycerol 3-phosphate. Second, the mitochondrial outer membrane enzyme glycerol-3-phosphate acyltransferase esterifies an acyl-group to the sn-1 position of sn-glycerol 3-phosphate to form 1-acyl-sn-glycerol 3-phosphate (lysophosphatidic acid or LPA). The next three steps are localized to the endoplasmic reticulum membrane. The enzyme 1-acyl-sn-glycerol-3-phosphate acyltransferase converts LPA into phosphatidic acid (1,2-diacyl-sn-glycerol 3-phosphate) by esterifying an acyl-group to the sn-2 position of the glycerol backbone. Next, magnesium-dependent phosphatidate phosphatase catalyzes the conversion of phosphatidic acid into diacylglycerol. Last, the enzyme diacylglycerol O-acyltransferase synthesizes triacylglycerol from diacylglycerol and a fatty acyl-CoA.

References:
PMID 16305752, PMID 16276094, PMID 11860120, PMID 19393038, PMID 11827942, PMID 12077321

Pathway: De Novo Triacylglycerol Biosynthesis TG(18:1(11Z)/22:1(13Z)/20:2(11Z,14Z)) (SMP0159452)